SRR9275181.asm1 (Gibbons-Lab/2021_microbiome_course_data): Lipid Metabolism
Organism: an organism or community that the file does not name
8 reactions and 5 genes.
The model file names no subsystems; reactions are grouped by the subsystem or pathway that their identifiers have in BiGG, VMH, KEGG or MetaCyc, so a group may be only a fragment of its pathway.

reaction | equation | compartment | EC | gene rule | PMID
ALKP_1: Alkaline phosphatase | Dihydroxyacetone phosphate + H2O => Dihydroxyacetone + Phosphate | cytosol | - | k141_1355_61 | -
GLYCK_1: Glycerate kinase | ATP + (R)-Glycerate => 3-Phospho-D-glycerate + ADP + H+ | cytosol | - | k141_1243_314 | -
GPDDA1_1: Glycerophosphodiester phosphodiesterase (Glycerophosphocholine) | Sn-Glycero-3-phosphocholine + H2O => Choline + Glycerol 3-phosphate + H+ | extracellular space | - | k141_376_111 | -
GPDDA2_1: Glycerophosphodiester phosphodiesterase (Glycerophosphoethanolamine) | Glycerophosphoglycerol + H2O => Glycerol 3-phosphate + Glycerol + H+ | extracellular space | - | k141_376_111 | -
GPDDA3_1: Glycerophosphodiester phosphodiesterase (Glycerophosphoserine) | Glycerophosphoserine + H2O => Glycerol 3-phosphate + H+ + L-Serine | extracellular space | - | k141_376_111 | -
GPDDA4_1: Glycerophosphodiester phosphodiesterase (Glycerophosphoglycerol) | Glycerophosphoglycerol [extracellular space] + H2O [cytosol] => Glycerol 3-phosphate [cytosol] + Glycerol [cytosol] + H+ [cytosol] | several | - | k141_376_111 | -
GLYK1: Glycerol kinase (reversible) | ATP + Glycerol => ADP + Glycerol 3-phosphate + H+ | cytosol | - | k141_1355_117 | -
NADDPp_1: NAD diphosphatase, peroxisomal | H2O + Nicotinamide adenine dinucleotide <=> AMP + NMN + 2 H+ | cytosol | - | k141_751_245 | -